Cardiolipin Biosynthesis CL(i-13:0/a-17:0/18:0/i-20:0) (SMP0368017)

Organism: Homo sapiens
Category: Metabolite Pathway / Metabolic

Description
Cardiolipin (CL) is an important component of the inner mitochondrial membrane where it constitutes about 20% of the total lipid composition. It is essential for the optimal function of numerous enzymes that are involved in mitochondrial energy metabolism (Wikipedia). Cardiolipin biosynthesis occurs mainly in the mitochondria, but there also exists an alternative synthesis route for CDP-diacylglycerol that takes place in the endoplasmic reticulum. This second route may supplement this pathway. All membrane-localized enzymes are coloured dark green in the image. First, dihydroxyacetone phosphate (or glycerone phosphate) from glycolysis is used by the cytosolic enzyme glycerol-3-phosphate dehydrogenase [NAD(+)] to synthesize sn-glycerol 3-phosphate. Second, the mitochondrial outer membrane enzyme glycerol-3-phosphate acyltransferase esterifies an acyl-group to the sn-1 position of sn-glycerol 3-phosphate to form 1-acyl-sn-glycerol 3-phosphate (lysophosphatidic acid or LPA). Third, the enzyme 1-acyl-sn-glycerol-3-phosphate acyltransferase converts LPA into phosphatidic acid (PA or 1,2-diacyl-sn-glycerol 3-phosphate) by esterifying an acyl-group to the sn-2 position of the glycerol backbone. PA is then transferred to the inner mitochondrial membrane to continue cardiolipin synthesis. Fourth, magnesium-dependent phosphatidate cytidylyltransferase catalyzes the conversion of PA into CDP-diacylglycerol. Fifth, CDP-diacylglycerol--glycerol-3-phosphate 3-phosphatidyltransferase synthesizes phosphatidylglycerophosphate (PGP). Sixth, phosphatidylglycerophosphatase and protein-tyrosine phosphatase dephosphorylates PGP to form phosphatidylglycerol (PG). Last, cardiolipin synthase catalyzes the synthesis of cardiolipin by transferring a phosphatidyl group from a second CDP-diacylglycerol to PG. It requires a divalent metal cation cofactor.

Reactions among these elements
1. Dihydroxyacetone phosphate + NADH => Glycerol 3-phosphate + NAD; catalyst: Glycerol-3-phosphate dehydrogenase [NAD(+)], cytoplasmic (GPD1)
2. Isotridecanoyl-CoA + Glycerol 3-phosphate => Coenzyme A + LysoPA(i-13:0/0:0); catalyst: Glycerol-3-phosphate acyltransferase (GPAM)
3. LysoPA(i-13:0/0:0) + Anteisoheptadecanoyl-CoA => PA(i-13:0/a-17:0) + Coenzyme A; catalyst: 1-Acyl-sn-glycerol-3-phosphate acyltransferase epsilon (AGPAT5)
4. Cytidine triphosphate + PA(i-13:0/a-17:0) => Pyrophosphate + CDP-DG(i-13:0/a-17:0); catalyst: Phosphatidate cytidylyltransferase 2 (CDS2)
5. CDP-DG(i-13:0/a-17:0) + Glycerol 3-phosphate => PGP(i-13:0/a-17:0) + Cytidine monophosphate; catalyst: CDP-diacylglycerol--glycerol-3-phosphate 3-phosphatidyltransferase, mitochondrial (PGS1)

Proteins
Glycerol-3-phosphate dehydrogenase [NAD(+)], cytoplasmic (GPD1, P21695); 1-Acyl-sn-glycerol-3-phosphate acyltransferase epsilon (AGPAT5, Q9NUQ2); Phosphatidate cytidylyltransferase 2 (CDS2, O95674); CDP-diacylglycerol--glycerol-3-phosphate 3-phosphatidyltransferase, mitochondrial (PGS1, Q32NB8); Phosphatidylglycerophosphatase and protein-tyrosine phosphatase 1 (PTPMT1, Q8WUK0); Cardiolipin synthase (CRLS1, Q9UJA2); Glycerol-3-phosphate acyltransferase

Genes in the diagram
GPAM

Metabolites
Anteisoheptadecanoyl-CoA; CDP-DG(i-13:0/a-17:0); Coenzyme A; Cytidine monophosphate; Cytidine triphosphate; Dihydroxyacetone phosphate; Glycerol 3-phosphate; Hydrogen Ion; Isotridecanoyl-CoA; LysoPA(i-13:0/0:0); NAD; NADH; PA(i-13:0/a-17:0); PG(16:0/16:0); PGP(i-13:0/a-17:0); Phosphate; Pyrophosphate; Water

References
PMID 16678169, PMID 21173190, PMID 22409430, PMID 18238778, PMID 24549054, PMID 7772607, PMID 14702039, PMID 17974005